Reactions with no subsystem in Rhizobium tropici CIAT 899 (part 2 of 2)
Subsystem of KBase model GCF_000330885.1, a genome-scale metabolic model of Rhizobium tropici CIAT 899. It holds 232 reactions and 260 genes.

116. 6-methyl-3-hydroxy-octanoyl-ACP hydro-lyase, EC 4.2.1.0
   6-methyl-3-hydroxy-octanoyl-ACP => H2O + 6-methyl-trans-oct-2-enoyl-ACP  (cytosol)

117. 6-methyl-trans-oct-2-enoyl-ACP:NAD+ oxidoreductase (A-specific), EC 1.3.1.0
   NADH + H+ + 6-methyl-trans-oct-2-enoyl-ACP => NAD + 6-methyl-octanoyl-ACP  (cytosol)
   Genes: RTCIAT899_RS04465 and RTCIAT899_RS00545 and RTCIAT899_RS18470

118. 6-methyl-octanoyl-ACP:malonyl-[acyl-carrier-protein] C-acyltransferase (decarboxylating), EC 2.3.1.0
   Malonyl-acyl-carrierprotein- + 6-methyl-octanoyl-ACP => CO2 + ACP + 8-methyl-3-oxo-decanoyl-ACP  (cytosol)
   Genes: RTCIAT899_RS13440 and RTCIAT899_RS06480 and RTCIAT899_RS08935 and RTCIAT899_RS10425 and RTCIAT899_RS23085 and RTCIAT899_RS20560 and RTCIAT899_RS10420 and RTCIAT899_RS06085

119. 8-methyl-3-oxo-decanoyl-ACP:NADP+ oxidoreductase, EC 1.1.1.0
   NADPH + H+ + 8-methyl-3-oxo-decanoyl-ACP <=> NADP + 8-methyl-3-hydroxy-decanoyl-ACP  (cytosol)
   Genes: RTCIAT899_RS30755 and RTCIAT899_RS16530 and RTCIAT899_RS30760 and RTCIAT899_RS29990 and RTCIAT899_RS18645 and RTCIAT899_RS23050 and RTCIAT899_RS11075 and RTCIAT899_RS25395 and RTCIAT899_RS13215 and RTCIAT899_RS28045 and RTCIAT899_RS26210 and RTCIAT899_RS25115 and RTCIAT899_RS06720 and RTCIAT899_RS02095 and RTCIAT899_RS07655 and RTCIAT899_RS00110 and RTCIAT899_RS06075 and RTCIAT899_RS19340 and RTCIAT899_RS06705 and RTCIAT899_RS28380 and RTCIAT899_RS31485 and RTCIAT899_RS29715 and RTCIAT899_RS23025 and RTCIAT899_RS04080

120. 8-methyl-3-hydroxy-decanoyl-ACP hydro-lyase, EC 4.2.1.0
   8-methyl-3-hydroxy-decanoyl-ACP => H2O + 8-methyl-trans-dec-2-enoyl-ACP  (cytosol)

121. 8-methyl-trans-dec-2-enoyl-ACP:NAD+ oxidoreductase (A-specific), EC 1.3.1.0
   NADH + H+ + 8-methyl-trans-dec-2-enoyl-ACP => NAD + 8-methyl-decanoyl-ACP  (cytosol)
   Genes: RTCIAT899_RS04465 and RTCIAT899_RS00545 and RTCIAT899_RS18470

122. 8-methyl-decanoyl-ACP:malonyl-[acyl-carrier-protein] C-acyltransferase (decarboxylating), EC 2.3.1.0
   Malonyl-acyl-carrierprotein- + 8-methyl-decanoyl-ACP => CO2 + ACP + 10-methyl-3-oxo-dodecanoyl-ACP  (cytosol)
   Genes: RTCIAT899_RS13440 and RTCIAT899_RS06480 and RTCIAT899_RS08935 and RTCIAT899_RS10425 and RTCIAT899_RS23085 and RTCIAT899_RS20560 and RTCIAT899_RS10420 and RTCIAT899_RS06085

123. 10-methyl-3-oxo-dodecanoyl-ACP:NADP+ oxidoreductase, EC 1.1.1.0
   NADPH + H+ + 10-methyl-3-oxo-dodecanoyl-ACP <=> NADP + 10-methyl-3-hydroxy-dodecanoyl-ACP  (cytosol)
   Genes: RTCIAT899_RS30755 and RTCIAT899_RS16530 and RTCIAT899_RS30760 and RTCIAT899_RS29990 and RTCIAT899_RS18645 and RTCIAT899_RS23050 and RTCIAT899_RS11075 and RTCIAT899_RS25395 and RTCIAT899_RS13215 and RTCIAT899_RS26210 and RTCIAT899_RS28045 and RTCIAT899_RS06720 and RTCIAT899_RS25115 and RTCIAT899_RS02095 and RTCIAT899_RS07655 and RTCIAT899_RS00110 and RTCIAT899_RS06075 and RTCIAT899_RS19340 and RTCIAT899_RS06705 and RTCIAT899_RS28380 and RTCIAT899_RS31485 and RTCIAT899_RS29715 and RTCIAT899_RS23025 and RTCIAT899_RS04080

124. 10-methyl-3-hydroxy-dodecanoyl-ACP hydro-lyase, EC 4.2.1.0
   10-methyl-3-hydroxy-dodecanoyl-ACP => H2O + 10-methyl-trans-dodec-2-enoyl-ACP  (cytosol)

125. 10-methyl-trans-dodec-2-enoyl-ACP:NADP+ oxidoreductase (A-specific), EC 1.3.1.0
   NADPH + H+ + 10-methyl-trans-dodec-2-enoyl-ACP => NADP + 10-methyl-dodecanoyl-ACP  (cytosol)
   Genes: RTCIAT899_RS14185

126. 10-methyl-dodecanoyl-ACP:malonyl-[acyl-carrier-protein] C-acyltransferase (decarboxylating), EC 2.3.1.0
   Malonyl-acyl-carrierprotein- + 10-methyl-dodecanoyl-ACP => CO2 + ACP + 12-methyl-3-oxo-tetra-decanoyl-ACP  (cytosol)
   Genes: RTCIAT899_RS13440 and RTCIAT899_RS06480 and RTCIAT899_RS08935 and RTCIAT899_RS10425 and RTCIAT899_RS23085 and RTCIAT899_RS20560 and RTCIAT899_RS10420 and RTCIAT899_RS06085

127. 12-methyl-3-oxo-tetra-decanoyl-ACP:NADP+ oxidoreductase, EC 1.1.1.0
   NADPH + H+ + 12-methyl-3-oxo-tetra-decanoyl-ACP <=> NADP + 12-methyl-3-hydroxy-tetra-decanoyl-ACP  (cytosol)
   Genes: RTCIAT899_RS30755 and RTCIAT899_RS16530 and RTCIAT899_RS30760 and RTCIAT899_RS29990 and RTCIAT899_RS18645 and RTCIAT899_RS23050 and RTCIAT899_RS11075 and RTCIAT899_RS25395 and RTCIAT899_RS13215 and RTCIAT899_RS28045 and RTCIAT899_RS26210 and RTCIAT899_RS25115 and RTCIAT899_RS06720 and RTCIAT899_RS02095 and RTCIAT899_RS07655 and RTCIAT899_RS00110 and RTCIAT899_RS06075 and RTCIAT899_RS19340 and RTCIAT899_RS06705 and RTCIAT899_RS28380 and RTCIAT899_RS31485 and RTCIAT899_RS29715 and RTCIAT899_RS23025 and RTCIAT899_RS04080

128. 12-methyl-3-hydroxy-tetra-decanoyl-ACP hydro-lyase, EC 4.2.1.0
   12-methyl-3-hydroxy-tetra-decanoyl-ACP => H2O + 12-methyl-trans-tetra-dec-2-enoyl-ACP  (cytosol)

129. 12-methyl-trans-tetra-dec-2-enoyl-ACP:NAD+ oxidoreductase (A-specific), EC 1.3.1.0
   NADH + H+ + 12-methyl-trans-tetra-dec-2-enoyl-ACP => NAD + 12-methyl-tetra-decanoyl-ACP  (cytosol)
   Genes: RTCIAT899_RS00545 and RTCIAT899_RS04465 and RTCIAT899_RS18470

130. 12-methyl-tetra-decanoyl-ACP:malonyl-[acyl-carrier-protein] C-acyltransferase (decarboxylating), EC 2.3.1.0
   Malonyl-acyl-carrierprotein- + 12-methyl-tetra-decanoyl-ACP => CO2 + ACP + 14-methyl-3-oxo-hexa-decanoyl-ACP  (cytosol)
   Genes: RTCIAT899_RS13440 and RTCIAT899_RS06480 and RTCIAT899_RS08935 and RTCIAT899_RS10425 and RTCIAT899_RS23085 and RTCIAT899_RS20560 and RTCIAT899_RS10420 and RTCIAT899_RS06085

131. 14-methyl-3-oxo-hexa-decanoyl-ACP:NADP+ oxidoreductase, EC 1.1.1.0
   NADPH + H+ + 14-methyl-3-oxo-hexa-decanoyl-ACP <=> NADP + 14-methyl-3-hydroxy-hexa-decanoyl-ACP  (cytosol)
   Genes: RTCIAT899_RS30755 and RTCIAT899_RS16530 and RTCIAT899_RS30760 and RTCIAT899_RS29990 and RTCIAT899_RS18645 and RTCIAT899_RS23050 and RTCIAT899_RS11075 and RTCIAT899_RS25395 and RTCIAT899_RS13215 and RTCIAT899_RS28045 and RTCIAT899_RS26210 and RTCIAT899_RS25115 and RTCIAT899_RS06720 and RTCIAT899_RS02095 and RTCIAT899_RS07655 and RTCIAT899_RS00110 and RTCIAT899_RS06075 and RTCIAT899_RS19340 and RTCIAT899_RS06705 and RTCIAT899_RS28380 and RTCIAT899_RS31485 and RTCIAT899_RS29715 and RTCIAT899_RS23025 and RTCIAT899_RS04080

132. 14-methyl-3-hydroxy-hexa-decanoyl-ACP hydro-lyase, EC 4.2.1.0
   14-methyl-3-hydroxy-hexa-decanoyl-ACP => H2O + 14-methyl-trans-hexa-dec-2-enoyl-ACP  (cytosol)

133. 14-methyl-trans-hexa-dec-2-enoyl-ACP:NADP+ oxidoreductase (A-specific), EC 1.3.1.0
   NADPH + H+ + 14-methyl-trans-hexa-dec-2-enoyl-ACP => NADP + 14-methyl-hexa-decanoyl-ACP  (cytosol)
   Genes: RTCIAT899_RS14185

134. 14-methyl-trans-hexa-dec-2-enoyl-ACP:NAD+ oxidoreductase (A-specific), EC 1.3.1.0
   NADH + H+ + 14-methyl-trans-hexa-dec-2-enoyl-ACP => NAD + 14-methyl-hexa-decanoyl-ACP  (cytosol)
   Genes: RTCIAT899_RS04465 and RTCIAT899_RS00545 and RTCIAT899_RS18470

135. 12-methyl-trans-tetra-dec-2-enoyl-ACP:NADP+ oxidoreductase (A-specific), EC 1.3.1.0
   NADPH + H+ + 12-methyl-trans-tetra-dec-2-enoyl-ACP => NADP + 12-methyl-tetra-decanoyl-ACP  (cytosol)
   Genes: RTCIAT899_RS14185

136. 10-methyl-trans-dodec-2-enoyl-ACP:NAD+ oxidoreductase (A-specific), EC 1.3.1.0
   NADH + H+ + 10-methyl-trans-dodec-2-enoyl-ACP => NAD + 10-methyl-dodecanoyl-ACP  (cytosol)
   Genes: RTCIAT899_RS04465 and RTCIAT899_RS00545 and RTCIAT899_RS18470

137. 8-methyl-trans-dec-2-enoyl-ACP:NADP+ oxidoreductase (A-specific), EC 1.3.1.0
   NADPH + H+ + 8-methyl-trans-dec-2-enoyl-ACP => NADP + 8-methyl-decanoyl-ACP  (cytosol)
   Genes: RTCIAT899_RS14185

138. 6-methyl-trans-oct-2-enoyl-ACP:NADP+ oxidoreductase (A-specific), EC 1.3.1.0
   NADPH + H+ + 6-methyl-trans-oct-2-enoyl-ACP => NADP + 6-methyl-octanoyl-ACP  (cytosol)
   Genes: RTCIAT899_RS14185

139. 4-methyl-trans-hex-2-enoyl-ACP:NAD+ oxidoreductase (A-specific), EC 1.3.1.0
   NADH + H+ + 4-methyl-trans-hex-2-enoyl-ACP => NAD + 4-methyl-hexanoyl-ACP  (cytosol)
   Genes: RTCIAT899_RS00545 and RTCIAT899_RS04465 and RTCIAT899_RS18470

140. citrate hydroxymutase, EC 4.2.1.3
   Citrate <=> Isocitrate  (cytosol)
   Genes: RTCIAT899_RS16960

141. DNA replication
   => DNA replication  (cytosol)
   Genes: RTCIAT899_RS09035 and RTCIAT899_RS08855 and RTCIAT899_RS11020 and RTCIAT899_RS07860 and RTCIAT899_RS00650 and RTCIAT899_RS09215 and RTCIAT899_RS06965 and RTCIAT899_RS06355 and RTCIAT899_RS01955 and RTCIAT899_RS11150 and RTCIAT899_RS18810 and RTCIAT899_RS12275 and RTCIAT899_RS16610 and RTCIAT899_RS08880 and RTCIAT899_RS06295 and RTCIAT899_RS18400 and RTCIAT899_RS00060 and RTCIAT899_RS02200 and RTCIAT899_RS18630 and RTCIAT899_RS07855 and RTCIAT899_RS07040 and RTCIAT899_RS04765 and RTCIAT899_RS18560

142. aminopeptidase, EC 3.4.13.18
   H2O + gly-asp-L <=> Glycine + L-Aspartate  (cytosol)
   Genes: (RTCIAT899_RS07975 and RTCIAT899_RS13005) or RTCIAT899_RS06140 or RTCIAT899_RS21275 or RTCIAT899_RS05470 or RTCIAT899_RS01390

143. Gly-Phe aminopeptidase, EC 3.4.11.2
   H2O + Gly-Phe <=> Glycine + L-Phenylalanine  (cytosol)
   Genes: (RTCIAT899_RS07975 and RTCIAT899_RS13005) or RTCIAT899_RS06140 or RTCIAT899_RS21275 or RTCIAT899_RS05470 or RTCIAT899_RS01390

144. aminopeptidase, EC 3.4.13.18
   H2O + L-alanylglycine <=> Glycine + L-Alanine  (cytosol)
   Genes: (RTCIAT899_RS07975 and RTCIAT899_RS13005) or RTCIAT899_RS06140 or RTCIAT899_RS21275 or RTCIAT899_RS05470 or RTCIAT899_RS01390

145. Gly-Try aminopeptidase, EC 3.4.11.2
   H2O + Gly-Tyr <=> Glycine + L-Tyrosine  (cytosol)
   Genes: (RTCIAT899_RS07975 and RTCIAT899_RS13005) or RTCIAT899_RS06140 or RTCIAT899_RS21275 or RTCIAT899_RS05470 or RTCIAT899_RS01390

146. aminopeptidase, EC 3.4.13.18
   H2O + Gly-Gln <=> Glycine + L-Glutamine  (cytosol)
   Genes: (RTCIAT899_RS07975 and RTCIAT899_RS13005) or RTCIAT899_RS06140 or RTCIAT899_RS21275 or RTCIAT899_RS05470 or RTCIAT899_RS01390

147. Gly-Cys aminopeptidase, EC 3.4.11.2
   H2O + Gly-Cys <=> Glycine + L-Cysteine  (cytosol)
   Genes: (RTCIAT899_RS07975 and RTCIAT899_RS13005) or RTCIAT899_RS06140 or RTCIAT899_RS21275 or RTCIAT899_RS05470 or RTCIAT899_RS01390

148. methionyl aminopeptidase
   H2O + gly-glu-L <=> L-Glutamate + Glycine  (cytosol)
   Genes: (RTCIAT899_RS07975 and RTCIAT899_RS13005) or RTCIAT899_RS06140 or RTCIAT899_RS21275 or RTCIAT899_RS05470 or RTCIAT899_RS01390

149. 10-Formyltetrahydrofolate:L-glutamate ligase (ADP-forming), EC 6.3.2.12, 6.3.2.17
   ATP + L-Glutamate + 10-Formyltetrahydrofolate => ADP + Phosphate + H+ + 10-Formyl-THF-L-glutamate  (cytosol)
   Genes: RTCIAT899_RS00140 and RTCIAT899_RS10285

150. methionyl aminopeptidase
   H2O + ala-L-glu-L <=> L-Glutamate + L-Alanine  (cytosol)
   Genes: (RTCIAT899_RS07975 and RTCIAT899_RS13005) or RTCIAT899_RS06140 or RTCIAT899_RS21275 or RTCIAT899_RS05470 or RTCIAT899_RS01390

151. 4-Hydroxy-L-glutamate:2-oxoglutarate aminotransferase, EC 2.6.1.23
   2-Oxoglutarate + 4-Hydroxy-L-glutamate <=> L-Glutamate + 4-Hydroxy-2-oxoglutarate  (cytosol)
   Genes: RTCIAT899_RS19315 and RTCIAT899_RS03070 and RTCIAT899_RS31730 and RTCIAT899_RS29800 and RTCIAT899_RS12415 and RTCIAT899_RS27920 and RTCIAT899_RS26510 and RTCIAT899_RS24500 and RTCIAT899_RS21660 and RTCIAT899_RS09695 and RTCIAT899_RS13415 and RTCIAT899_RS07995 and RTCIAT899_RS28675 and RTCIAT899_RS14050

152. gamma-glutamyltranspeptidase family protein, EC 2.3.2.2
   L-Glutamate + H+ + L-3-Cyanoalanine => H2O + CO2 + gamma-Glutamyl-3-aminopropiononitrile  (cytosol)
   Genes: RTCIAT899_RS28505 and RTCIAT899_RS23435 and RTCIAT899_RS23580 and RTCIAT899_RS14220 and RTCIAT899_RS25170

153. methionyl aminopeptidase
   H2O + ala-L-Thr-L <=> L-Alanine + L-Threonine  (cytosol)
   Genes: (RTCIAT899_RS07975 and RTCIAT899_RS13005) or RTCIAT899_RS06140 or RTCIAT899_RS21275 or RTCIAT899_RS05470 or RTCIAT899_RS01390

154. aminopeptidase, EC 3.4.13.18
   H2O + Ala-Gln <=> L-Alanine + L-Glutamine  (cytosol)
   Genes: (RTCIAT899_RS07975 and RTCIAT899_RS13005) or RTCIAT899_RS06140 or RTCIAT899_RS21275 or RTCIAT899_RS05470 or RTCIAT899_RS01390

155. aminopeptidase, EC 3.4.13.18
   H2O + ala-L-asp-L <=> L-Alanine + L-Aspartate  (cytosol)
   Genes: (RTCIAT899_RS07975 and RTCIAT899_RS13005) or RTCIAT899_RS06140 or RTCIAT899_RS21275 or RTCIAT899_RS05470 or RTCIAT899_RS01390

156. aminopeptidase, EC 3.4.13.18
   H2O + Ala-His <=> L-Alanine + L-Histidine  (cytosol)
   Genes: (RTCIAT899_RS07975 and RTCIAT899_RS13005) or RTCIAT899_RS06140 or RTCIAT899_RS21275 or RTCIAT899_RS05470 or RTCIAT899_RS01390

157. methionyl aminopeptidase
   H2O + H+ + met-L-ala-L <=> L-Alanine + L-Methionine  (cytosol)
   Genes: (RTCIAT899_RS07975 and RTCIAT899_RS13005) or RTCIAT899_RS06140 or RTCIAT899_RS21275 or RTCIAT899_RS05470 or RTCIAT899_RS01390

158. aminopeptidase, EC 3.4.13.18
   H2O + Gly-Met <=> Glycine + L-Methionine  (cytosol)
   Genes: (RTCIAT899_RS07975 and RTCIAT899_RS13005) or RTCIAT899_RS06140 or RTCIAT899_RS21275 or RTCIAT899_RS05470 or RTCIAT899_RS01390

159. Gly-Leu aminopeptidase, EC 3.4.11.2
   H2O + Gly-Leu <=> Glycine + L-Leucine  (cytosol)
   Genes: (RTCIAT899_RS07975 and RTCIAT899_RS13005) or RTCIAT899_RS06140 or RTCIAT899_RS21275 or RTCIAT899_RS05470 or RTCIAT899_RS01390

160. methionyl aminopeptidase
   H2O + gly-asn-L <=> Glycine + L-Asparagine  (cytosol)
   Genes: (RTCIAT899_RS07975 and RTCIAT899_RS13005) or RTCIAT899_RS06140 or RTCIAT899_RS21275 or RTCIAT899_RS05470 or RTCIAT899_RS01390

161. 14-methyl-trans-pentadec-2-enoyl-ACP:NADP+ oxidoreductase (A-specific), EC 1.3.1.0
   NADPH + H+ + 14-methyl-trans-pentadec-2-enoyl-ACP => NADP + 14-methyl-pentadecanoyl-ACP  (cytosol)
   Genes: RTCIAT899_RS14185

162. 10-methyl-trans-undec-2-enoyl-ACP:NADP+ oxidoreductase (A-specific), EC 1.3.1.0
   NADPH + H+ + 10-methyl-trans-undec-2-enoyl-ACP => NADP + 10-methyl-undecanoyl-ACP  (cytosol)
   Genes: RTCIAT899_RS14185

163. 10-methyl-undecanoyl-ACP:malonyl-[acyl-carrier-protein] C-acyltransferase (decarboxylating), EC 2.3.1.0
   Malonyl-acyl-carrierprotein- + 10-methyl-undecanoyl-ACP => CO2 + ACP + 12-methyl-3-oxo-tridecanoyl-ACP  (cytosol)
   Genes: RTCIAT899_RS13440 and RTCIAT899_RS06480 and RTCIAT899_RS08935 and RTCIAT899_RS10425 and RTCIAT899_RS23085 and RTCIAT899_RS20560 and RTCIAT899_RS10420 and RTCIAT899_RS06085

164. 12-methyl-3-oxo-tridecanoyl-ACP:NADP+ oxidoreductase, EC 1.1.1.0
   NADPH + H+ + 12-methyl-3-oxo-tridecanoyl-ACP <=> NADP + 12-methyl-3-hydroxy-tridecanoyl-ACP  (cytosol)
   Genes: RTCIAT899_RS30755 and RTCIAT899_RS16530 and RTCIAT899_RS30760 and RTCIAT899_RS29990 and RTCIAT899_RS18645 and RTCIAT899_RS23050 and RTCIAT899_RS11075 and RTCIAT899_RS25395 and RTCIAT899_RS13215 and RTCIAT899_RS28045 and RTCIAT899_RS26210 and RTCIAT899_RS25115 and RTCIAT899_RS06720 and RTCIAT899_RS02095 and RTCIAT899_RS07655 and RTCIAT899_RS00110 and RTCIAT899_RS06075 and RTCIAT899_RS19340 and RTCIAT899_RS06705 and RTCIAT899_RS28380 and RTCIAT899_RS31485 and RTCIAT899_RS29715 and RTCIAT899_RS23025 and RTCIAT899_RS04080

165. NAD kinase (dTTP), EC 2.7.1.23
   NAD + TTP <=> NADP + H+ + dTDP  (cytosol)
   Genes: RTCIAT899_RS07205

166. methionyl aminopeptidase
   H2O + gly-pro-L => Glycine + L-Proline  (cytosol)
   Genes: (RTCIAT899_RS07975 and RTCIAT899_RS13005) or RTCIAT899_RS06140 or RTCIAT899_RS21275 or RTCIAT899_RS05470 or RTCIAT899_RS01390

167. (S)-2-methylbutanoyl-CoA:oxygen 2,3-oxidoreductase, EC 1.3.99.2
   O2 + 2 2-Methylbutyryl-CoA => 2 H2O + 2 Tiglyl-CoA  (cytosol)
   Genes: RTCIAT899_RS31335 and RTCIAT899_RS14150 and RTCIAT899_RS26780

168. FACOAL150(anteiso), EC 6.2.1.3
   ATP + CoA + fa4 => PPi + AMP + fa4coa  (cytosol)
   Genes: RTCIAT899_RS02740 and RTCIAT899_RS28815 and RTCIAT899_RS27655

169. 8-methyl-trans-non-2-enoyl-ACP:NADP+ oxidoreductase (A-specific), EC 1.3.1.0
   NADPH + H+ + 8-methyl-trans-non-2-enoyl-ACP => NADP + 8-methyl-nonanoyl-ACP  (cytosol)
   Genes: RTCIAT899_RS14185

170. 8-methyl-nonanoyl-ACP:malonyl-[acyl-carrier-protein] C-acyltransferase (decarboxylating), EC 2.3.1.0
   Malonyl-acyl-carrierprotein- + 8-methyl-nonanoyl-ACP => CO2 + ACP + 10-methyl-3-oxo-undecanoyl-ACP  (cytosol)
   Genes: RTCIAT899_RS13440 and RTCIAT899_RS06480 and RTCIAT899_RS08935 and RTCIAT899_RS10425 and RTCIAT899_RS23085 and RTCIAT899_RS20560 and RTCIAT899_RS10420 and RTCIAT899_RS06085

171. 10-methyl-3-oxo-undecanoyl-ACP:NADP+ oxidoreductase, EC 1.1.1.0
   NADPH + H+ + 10-methyl-3-oxo-undecanoyl-ACP <=> NADP + 10-methyl-3-hydroxy-undecanoyl-ACP  (cytosol)
   Genes: RTCIAT899_RS30755 and RTCIAT899_RS16530 and RTCIAT899_RS30760 and RTCIAT899_RS29990 and RTCIAT899_RS18645 and RTCIAT899_RS23050 and RTCIAT899_RS11075 and RTCIAT899_RS25395 and RTCIAT899_RS13215 and RTCIAT899_RS26210 and RTCIAT899_RS28045 and RTCIAT899_RS25115 and RTCIAT899_RS06720 and RTCIAT899_RS02095 and RTCIAT899_RS07655 and RTCIAT899_RS00110 and RTCIAT899_RS06075 and RTCIAT899_RS19340 and RTCIAT899_RS06705 and RTCIAT899_RS28380 and RTCIAT899_RS31485 and RTCIAT899_RS29715 and RTCIAT899_RS23025 and RTCIAT899_RS04080

172. 6-methyl-trans-hept-2-enoyl-ACP:NADP+ oxidoreductase (A-specific), EC 1.3.1.0
   NADPH + H+ + 6-methyl-trans-hept-2-enoyl-ACP => NADP + 6-methyl-heptanoyl-ACP  (cytosol)
   Genes: RTCIAT899_RS14185

173. 6-methyl-heptanoyl-ACP:malonyl-[acyl-carrier-protein] C-acyltransferase (decarboxylating), EC 2.3.1.0
   Malonyl-acyl-carrierprotein- + 6-methyl-heptanoyl-ACP => CO2 + ACP + 8-methyl-3-oxo-nonanoyl-ACP  (cytosol)
   Genes: RTCIAT899_RS13440 and RTCIAT899_RS06480 and RTCIAT899_RS08935 and RTCIAT899_RS10425 and RTCIAT899_RS23085 and RTCIAT899_RS20560 and RTCIAT899_RS10420 and RTCIAT899_RS06085

174. 8-methyl-3-oxo-nonanoyl-ACP:NADP+ oxidoreductase, EC 1.1.1.0
   NADPH + H+ + 8-methyl-3-oxo-nonanoyl-ACP <=> NADP + 8-methyl-3-hydroxy-nonanoyl-ACP  (cytosol)
   Genes: RTCIAT899_RS30755 and RTCIAT899_RS16530 and RTCIAT899_RS30760 and RTCIAT899_RS29990 and RTCIAT899_RS18645 and RTCIAT899_RS23050 and RTCIAT899_RS11075 and RTCIAT899_RS25395 and RTCIAT899_RS13215 and RTCIAT899_RS26210 and RTCIAT899_RS28045 and RTCIAT899_RS06720 and RTCIAT899_RS25115 and RTCIAT899_RS02095 and RTCIAT899_RS07655 and RTCIAT899_RS00110 and RTCIAT899_RS06075 and RTCIAT899_RS19340 and RTCIAT899_RS06705 and RTCIAT899_RS28380 and RTCIAT899_RS31485 and RTCIAT899_RS29715 and RTCIAT899_RS23025 and RTCIAT899_RS04080

175. NCAIR synthetase and NCAIR mutase
   ATP + H2CO3 + AIR => ADP + Phosphate + H+ + 5'-Phosphoribosyl-4-carboxy-5-aminoimidazole  (cytosol)
   Genes: RTCIAT899_RS14785 and RTCIAT899_RS14780

176. FMN-dependent monooxygenase (hexanesulfonate)
   O2 + FMNH2 + hexanesulfonate => H2O + FMN + H+ + Sulfite + hexanal  (cytosol)
   Genes: RTCIAT899_RS31340 and RTCIAT899_RS10215 and RTCIAT899_RS26575 and RTCIAT899_RS19895

177. 14-methyl-trans-pentadec-2-enoyl-ACP:NAD+ oxidoreductase (A-specific), EC 1.3.1.0
   NADH + H+ + 14-methyl-trans-pentadec-2-enoyl-ACP => NAD + 14-methyl-pentadecanoyl-ACP  (cytosol)
   Genes: RTCIAT899_RS00545 and RTCIAT899_RS04465 and RTCIAT899_RS18470

178. 4-amino-5-hydroxymethyl-2-methylpyrimidine synthetase
   H2O + AIR <=> 0.5 O2 + Phosphate + H+ + Glycolaldehyde + Toxopyrimidine  (cytosol)
   Genes: RTCIAT899_RS25555

179. Acetyl-CoA:carbon-dioxide ligase (ADP-forming), EC 6.4.1.2
   Acetyl-CoA + Carboxybiotin-carboxyl-carrier protein => Malonyl-CoA + Holo-[carboxylase]  (cytosol)
   Genes: RTCIAT899_RS16390 and RTCIAT899_RS00135

180. 10-methyl-trans-undec-2-enoyl-ACP:NAD+ oxidoreductase (A-specific), EC 1.3.1.0
   NADH + H+ + 10-methyl-trans-undec-2-enoyl-ACP => NAD + 10-methyl-undecanoyl-ACP  (cytosol)
   Genes: RTCIAT899_RS00545 and RTCIAT899_RS04465 and RTCIAT899_RS18470

181. 6-methyl-trans-hept-2-enoyl-ACP:NAD+ oxidoreductase (A-specific), EC 1.3.1.0
   NADH + H+ + 6-methyl-trans-hept-2-enoyl-ACP => NAD + 6-methyl-heptanoyl-ACP  (cytosol)
   Genes: RTCIAT899_RS00545 and RTCIAT899_RS04465 and RTCIAT899_RS18470

182. guanylate kinase (GMP:dATP)
   H+ + dATP + GMP <=> GDP + dADP  (cytosol)
   Genes: RTCIAT899_RS06100 and RTCIAT899_RS01005

183. RNA transcription
   => RNA transcription  (cytosol)
   Genes: RTCIAT899_RS07315 and RTCIAT899_RS05775 and RTCIAT899_RS17060 and RTCIAT899_RS12655 and RTCIAT899_RS12250 and RTCIAT899_RS07470 and RTCIAT899_RS02585 and RTCIAT899_RS07310 and RTCIAT899_RS00605

184. alpha-N-arabinofuranosidase, EC 3.2.1.55
   2 H2O + Arabinan => 3 L-Arabinose  (cytosol)
   Genes: RTCIAT899_RS26465

185. Ferrocytochrome-c:oxygen oxidoreductase, EC 1.7.2.1, 1.9.3.1
   O2 + 4 H+ + 4 Cytochrome c2+ <=> 2 H2O + 4 Cytochrome c3+  (cytosol)
   Genes: RTCIAT899_RS22360 or RTCIAT899_RS04510 or RTCIAT899_RS20615 or RTCIAT899_RS22365 or RTCIAT899_RS22355 or RTCIAT899_RS15245 or RTCIAT899_RS04515 or RTCIAT899_RS22370 or RTCIAT899_RS20610 or RTCIAT899_RS20605 or RTCIAT899_RS20600 or RTCIAT899_RS04535

186. aldehyde dehydrogenase (aminoacetaldehyde, NAD)
   H2O + NAD + Aminoacetaldehyde => NADH + Glycine + 2 H+  (cytosol)
   Genes: RTCIAT899_RS23420 and RTCIAT899_RS16565 and RTCIAT899_RS11400 and RTCIAT899_RS21290 and RTCIAT899_RS30290 and RTCIAT899_RS28195 and RTCIAT899_RS28755 and RTCIAT899_RS22280 and RTCIAT899_RS25985

187. aminopeptidase, EC 3.4.13.18
   H2O + Ala-Leu => L-Alanine + L-Leucine  (cytosol)
   Genes: (RTCIAT899_RS07975 and RTCIAT899_RS13005) or RTCIAT899_RS06140 or RTCIAT899_RS21275 or RTCIAT899_RS05470 or RTCIAT899_RS01390

188. FACOAL170(anteiso), EC 6.2.1.3
   ATP + CoA + fa12 => PPi + AMP + fa12coa  (cytosol)
   Genes: RTCIAT899_RS02740 and RTCIAT899_RS28815 and RTCIAT899_RS27655

189. 2-octaprenyl-6-methoxyphenol hydroxylase
   O2 + 2-Octaprenyl-6-methoxyphenol => H2O + 2-Octaprenyl-6-methoxy-1,4-benzoquinone  (cytosol)
   Genes: RTCIAT899_RS17175 and RTCIAT899_RS08700

190. Protein biosynthesis
   => Protein biosynthesis  (cytosol)
   Genes: RTCIAT899_RS17050 and RTCIAT899_RS09765 and RTCIAT899_RS07380 and RTCIAT899_RS02485 and RTCIAT899_RS07475 and RTCIAT899_RS14455 and RTCIAT899_RS03975 and RTCIAT899_RS07295 and RTCIAT899_RS06050 and RTCIAT899_RS07395 and RTCIAT899_RS07430 and RTCIAT899_RS18285 and RTCIAT899_RS14790 and RTCIAT899_RS01655 and RTCIAT899_RS04215 and RTCIAT899_RS09845 and RTCIAT899_RS07375 and RTCIAT899_RS15475 and RTCIAT899_RS07420 and RTCIAT899_RS07105 and RTCIAT899_RS18290 and RTCIAT899_RS07330 and RTCIAT899_RS07020 and RTCIAT899_RS09255 and RTCIAT899_RS01670 and RTCIAT899_RS18550 and RTCIAT899_RS07390 and RTCIAT899_RS06035 and RTCIAT899_RS07400 and RTCIAT899_RS06045 and RTCIAT899_RS02365 and RTCIAT899_RS07445 and RTCIAT899_RS16330 and RTCIAT899_RS07355 and RTCIAT899_RS28005 and RTCIAT899_RS09555 and RTCIAT899_RS07345 and RTCIAT899_RS07360 and RTCIAT899_RS07465 and RTCIAT899_RS01660 and RTCIAT899_RS05945 and RTCIAT899_RS03905 and RTCIAT899_RS06625 and RTCIAT899_RS15480 and RTCIAT899_RS02195 and RTCIAT899_RS30040 and RTCIAT899_RS06335 and RTCIAT899_RS14715 and RTCIAT899_RS09825 and RTCIAT899_RS07350 and RTCIAT899_RS07405 and RTCIAT899_RS15210 and RTCIAT899_RS07440 and RTCIAT899_RS07300 and RTCIAT899_RS07325 and RTCIAT899_RS07435 and RTCIAT899_RS02590 and RTCIAT899_RS07810 and RTCIAT899_RS07385 and RTCIAT899_RS01665 and RTCIAT899_RS07415 and RTCIAT899_RS07370 and RTCIAT899_RS07365 and RTCIAT899_RS08405 and RTCIAT899_RS06620 and RTCIAT899_RS07410 and RTCIAT899_RS07880 and RTCIAT899_RS07840 and RTCIAT899_RS07460 and RTCIAT899_RS07100 and RTCIAT899_RS04235 and RTCIAT899_RS07305 and RTCIAT899_RS00570 and RTCIAT899_RS09015 and RTCIAT899_RS17070 and RTCIAT899_RS07425 and RTCIAT899_RS07125 and RTCIAT899_RS17890

191. Octodecanoyl-ACP:NADP+ oxidoreductase (A-specific), EC 1.3.1.0
   NADPH + H+ + trans-Octodec-2-enoyl-ACP => NADP + Octodecanoyl-ACP  (cytosol)
   Genes: RTCIAT899_RS14185

192. 4-methyl-trans-pent-2-enoyl-ACP:NADP+ oxidoreductase (A-specific), EC 1.3.1.0
   NADPH + H+ + 4-methyl-trans-pent-2-enoyl-ACP => NADP + 4-methyl-pentanoyl-ACP  (cytosol)
   Genes: RTCIAT899_RS14185

193. 4-methyl-pentanoyl-ACP:malonyl-[acyl-carrier-protein] C-acyltransferase (decarboxylating), EC 2.3.1.0
   Malonyl-acyl-carrierprotein- + 4-methyl-pentanoyl-ACP => CO2 + ACP + 6-methyl-3-oxo-heptanoyl-ACP  (cytosol)
   Genes: RTCIAT899_RS13440 and RTCIAT899_RS06480 and RTCIAT899_RS08935 and RTCIAT899_RS10425 and RTCIAT899_RS23085 and RTCIAT899_RS20560 and RTCIAT899_RS10420 and RTCIAT899_RS06085

194. 6-methyl-3-oxo-heptanoyl-ACP:NADP+ oxidoreductase, EC 1.1.1.0
   NADPH + H+ + 6-methyl-3-oxo-heptanoyl-ACP <=> NADP + 6-methyl-3-hydroxy-heptanoyl-ACP  (cytosol)
   Genes: RTCIAT899_RS30755 and RTCIAT899_RS16530 and RTCIAT899_RS30760 and RTCIAT899_RS29990 and RTCIAT899_RS18645 and RTCIAT899_RS23050 and RTCIAT899_RS11075 and RTCIAT899_RS25395 and RTCIAT899_RS13215 and RTCIAT899_RS26210 and RTCIAT899_RS28045 and RTCIAT899_RS25115 and RTCIAT899_RS06720 and RTCIAT899_RS02095 and RTCIAT899_RS07655 and RTCIAT899_RS00110 and RTCIAT899_RS06075 and RTCIAT899_RS19340 and RTCIAT899_RS06705 and RTCIAT899_RS28380 and RTCIAT899_RS31485 and RTCIAT899_RS29715 and RTCIAT899_RS23025 and RTCIAT899_RS04080

195. 12-methyl-trans-tridec-2-enoyl-ACP:NADP+ oxidoreductase (A-specific), EC 1.3.1.0
   NADPH + H+ + 12-methyl-trans-tridec-2-enoyl-ACP => NADP + 12-methyl-tridecanoyl-ACP  (cytosol)
   Genes: RTCIAT899_RS14185

196. 12-methyl-tridecanoyl-ACP:malonyl-[acyl-carrier-protein] C-acyltransferase (decarboxylating), EC 2.3.1.0
   Malonyl-acyl-carrierprotein- + 12-methyl-tridecanoyl-ACP => CO2 + ACP + 14-methyl-3-oxo-pentadecanoyl-ACP  (cytosol)
   Genes: RTCIAT899_RS13440 and RTCIAT899_RS06480 and RTCIAT899_RS08935 and RTCIAT899_RS10425 and RTCIAT899_RS23085 and RTCIAT899_RS20560 and RTCIAT899_RS10420 and RTCIAT899_RS06085

197. 14-methyl-3-oxo-pentadecanoyl-ACP:NADP+ oxidoreductase, EC 1.1.1.0
   NADPH + H+ + 14-methyl-3-oxo-pentadecanoyl-ACP <=> NADP + 14-methyl-3-hydroxy-pentadecanoyl-ACP  (cytosol)
   Genes: RTCIAT899_RS30755 and RTCIAT899_RS16530 and RTCIAT899_RS30760 and RTCIAT899_RS29990 and RTCIAT899_RS18645 and RTCIAT899_RS23050 and RTCIAT899_RS11075 and RTCIAT899_RS25395 and RTCIAT899_RS13215 and RTCIAT899_RS28045 and RTCIAT899_RS26210 and RTCIAT899_RS25115 and RTCIAT899_RS06720 and RTCIAT899_RS02095 and RTCIAT899_RS07655 and RTCIAT899_RS00110 and RTCIAT899_RS06075 and RTCIAT899_RS19340 and RTCIAT899_RS06705 and RTCIAT899_RS28380 and RTCIAT899_RS31485 and RTCIAT899_RS29715 and RTCIAT899_RS23025 and RTCIAT899_RS04080

198. Adenosine 3',5'-bisphosphate 3'-phosphohydrolase, EC 3.1.3.7
   H2O + Adenosine 3-5-bisphosphate => Phosphate + AMP  (cytosol)
   Genes: RTCIAT899_RS13790

199. FMNH2-dependent monooxygenase (butanesulfonate), EC 1.14.14.5
   O2 + FMNH2 + butanesulfonate => H2O + FMN + H+ + Sulfite + Butanal  (cytosol)
   Genes: RTCIAT899_RS31340 and RTCIAT899_RS10215 and RTCIAT899_RS26575 and RTCIAT899_RS19895

200. 2-Acetolactate methylmutase, EC 5.4.99.3
   ALCTT <=> 2-Oxo-3-hydroxyisovalerate  (cytosol)
   Genes: RTCIAT899_RS10755

201. 3-Oxooctodecanoyl-ACP:malonyl-[acyl-carrier-protein] C-acyltransferase (decarboxylating), EC 2.3.1.0
   hexadecanoyl-acp + Malonyl-acyl-carrierprotein- => CO2 + ACP + 3-Oxooctodecanoyl-ACP  (cytosol)
   Genes: RTCIAT899_RS13440 and RTCIAT899_RS06480 and RTCIAT899_RS08935 and RTCIAT899_RS10425 and RTCIAT899_RS23085 and RTCIAT899_RS20560 and RTCIAT899_RS10420 and RTCIAT899_RS06085

202. 3-Hydroxyoctodecanoyl-ACP:NADP+ oxidoreductase, EC 1.1.1.0
   NADPH + H+ + 3-Oxooctodecanoyl-ACP <=> NADP + 3-Hydroxyoctodecanoyl-ACP  (cytosol)
   Genes: RTCIAT899_RS30755 and RTCIAT899_RS16530 and RTCIAT899_RS30760 and RTCIAT899_RS29990 and RTCIAT899_RS18645 and RTCIAT899_RS23050 and RTCIAT899_RS11075 and RTCIAT899_RS25395 and RTCIAT899_RS13215 and RTCIAT899_RS26210 and RTCIAT899_RS28045 and RTCIAT899_RS25115 and RTCIAT899_RS06720 and RTCIAT899_RS02095 and RTCIAT899_RS07655 and RTCIAT899_RS00110 and RTCIAT899_RS06075 and RTCIAT899_RS19340 and RTCIAT899_RS06705 and RTCIAT899_RS28380 and RTCIAT899_RS31485 and RTCIAT899_RS29715 and RTCIAT899_RS23025 and RTCIAT899_RS04080

203. rxn04132
   H2O + 5-Hydroxyisourate => CO2 + H+ + (R)-Allantoin  (cytosol)

204. ATP:5-dehydro-2-deoxy-D-gluconate 6-phosphotransferase
   ATP + DKH <=> ADP + H+ + DKHP  (cytosol)
   Genes: RTCIAT899_RS05660 and RTCIAT899_RS05675

205. FACOAL140(ISO), EC 6.2.1.3
   ATP + CoA + fa1 => PPi + AMP + fa1coa  (cytosol)
   Genes: RTCIAT899_RS02740 and RTCIAT899_RS28815 and RTCIAT899_RS27655

206. beta-glucosidase (methyl-alpha-D-glucoside), EC 3.2.1.21
   H2O + alpha-Methyl-D-glucoside <=> D-Glucose + Methanol  (cytosol)
   Genes: RTCIAT899_RS27505 and RTCIAT899_RS30610 and RTCIAT899_RS19375

207. D-glucose aldose-ketose-isomerase, EC 5.3.1.5
   D-Glucose <=> D-Fructose  (cytosol)
   Genes: RTCIAT899_RS15430

208. ATP:D-fructose 6-phosphotransferase, EC 2.7.1.1, 2.7.1.4
   ATP + D-Fructose <=> ADP + H+ + D-fructose-6-phosphate  (cytosol)
   Genes: RTCIAT899_RS24760 and RTCIAT899_RS00710 and RTCIAT899_RS02730

209. D-glucose-6-phosphate aldose-ketose-isomerase, EC 5.3.1.9
   D-glucose-6-phosphate <=> D-fructose-6-phosphate  (cytosol)
   Genes: RTCIAT899_RS02735

210. beta-glucosidase, EC 3.2.1.21
   H2O + beta-Methylglucoside <=> D-Glucose + Methanol  (cytosol)
   Genes: RTCIAT899_RS27505 and RTCIAT899_RS30610 and RTCIAT899_RS19375

211. 4-methyl-trans-pent-2-enoyl-ACP:NAD+ oxidoreductase (A-specific), EC 1.3.1.0
   NADH + H+ + 4-methyl-trans-pent-2-enoyl-ACP => NAD + 4-methyl-pentanoyl-ACP  (cytosol)
   Genes: RTCIAT899_RS04465 and RTCIAT899_RS00545 and RTCIAT899_RS18470

212. 12-methyl-trans-tridec-2-enoyl-ACP:NAD+ oxidoreductase (A-specific), EC 1.3.1.0
   NADH + H+ + 12-methyl-trans-tridec-2-enoyl-ACP => NAD + 12-methyl-tridecanoyl-ACP  (cytosol)
   Genes: RTCIAT899_RS00545 and RTCIAT899_RS04465 and RTCIAT899_RS18470

213. peptide-methionine:thioredoxin-disulfide S-oxidoreductase, EC 1.8.4.12
   H2O + trdox + Peptide-L-methionine <=> trdrd + Peptide-L-methionine (R)-S-oxide  (cytosol)
   Genes: RTCIAT899_RS04835

214. Glycerone phosphate phosphohydrolase (alkaline optimum), EC 3.1.3.1, 3.1.3.2
   H2O + Glycerone-phosphate => Phosphate + Glycerone  (cytosol)
   Genes: RTCIAT899_RS29650 and RTCIAT899_RS30660

215. glycerol-3-phosphate: acyl-coa acyltransferase (16:0), EC 2.3.1.15
   H+ + Glycerol-3-phosphate + Palmitoyl-CoA => CoA + 1-hexadecanoyl-sn-glycerol 3-phosphate  (cytosol)
   Genes: RTCIAT899_RS07050 and RTCIAT899_RS06475

216. palmitoyl-1-acylglycerol-3-phosphate O-acyltransferase, EC 2.3.1.51
   Palmitoyl-CoA + 1-hexadecanoyl-sn-glycerol 3-phosphate => CoA + 1,2-dihexadecanoyl-sn-glycerol 3-phosphate  (cytosol)
   Genes: RTCIAT899_RS02395 and RTCIAT899_RS14410

217. 4a-hydroxytetrahydrobiopterin hydro-lyase, EC 4.2.1.96
   4a-Hydroxytetrahydrobiopterin <=> H2O + Dihydrobiopterin  (cytosol)
   Genes: RTCIAT899_RS16910

218. FACOAL170(ISO), EC 6.2.1.3
   ATP + CoA + fa11 => PPi + AMP + fa11coa  (cytosol)
   Genes: RTCIAT899_RS02740 and RTCIAT899_RS28815 and RTCIAT899_RS27655

219. FACOAL150(ISO), EC 6.2.1.3
   ATP + CoA + fa3 => PPi + AMP + fa3coa  (cytosol)
   Genes: RTCIAT899_RS02740 and RTCIAT899_RS28815 and RTCIAT899_RS27655

220. Dihydrolipoamide:NAD+ oxidoreductase, EC 1.8.1.4
   NAD + Dihydrolipoamide <=> NADH + H+ + Lipoamide  (cytosol)
   Genes: RTCIAT899_RS16660 or RTCIAT899_RS08530

221. 8-methyl-trans-non-2-enoyl-ACP:NAD+ oxidoreductase (A-specific), EC 1.3.1.0
   NADH + H+ + 8-methyl-trans-non-2-enoyl-ACP => NAD + 8-methyl-nonanoyl-ACP  (cytosol)
   Genes: RTCIAT899_RS04465 and RTCIAT899_RS00545 and RTCIAT899_RS18470

222. 1,4-alpha-glucan-branching enzyme
   Phosphate + Glycogen <=> Glucose-1-phosphate + glycogen(n-1)  (cytosol)
   Genes: RTCIAT899_RS15135

223. rxn04133
   H2O + 5-Hydroxyisourate => CO2 + H+ + Allantoin  (cytosol)

224. Allantoin amidohydrolase, EC 3.5.2.5
   H2O + Allantoin <=> Allantoate  (cytosol)
   Genes: RTCIAT899_RS02165

225. Cystathionine L-homocysteine-lyase (deaminating), EC 4.4.1.8
   H2O + Cystathionine => NH3 + Pyruvate + Homocysteine  (cytosol)
   Genes: RTCIAT899_RS08330 and RTCIAT899_RS20290

226. 2-Acetolactate pyruvate-lyase (carboxylating), EC 2.2.1.6
   TPP + ALCTT <=> Pyruvate + 2-Hydroxyethyl-ThPP  (cytosol)
   Genes: RTCIAT899_RS10885 and RTCIAT899_RS10890 and RTCIAT899_RS31310

227. (S)-2-Aceto-2-hydroxybutanoate pyruvate-lyase (carboxylating), EC 2.2.1.6
   2-Oxobutyrate + 2-Hydroxyethyl-ThPP <=> TPP + 2-Aceto-2-hydroxybutanoate  (cytosol)
   Genes: RTCIAT899_RS10885 and RTCIAT899_RS10890 and RTCIAT899_RS31310

228. trans-Octodec-2-enoyl-ACP:NAD+ oxidoreductase (A-specific), EC 1.3.1.0
   NADH + H+ + trans-Octodec-2-enoyl-ACP => NAD + Octodecanoyl-ACP  (cytosol)
   Genes: RTCIAT899_RS04465 and RTCIAT899_RS00545 and RTCIAT899_RS18470

229. 2-Methylpropanoyl-CoA:oxygen 2,3-oxidoreductase, EC 1.3.99.2
   O2 + 2 Isobutyryl-CoA => 2 H2O + 2 Methacrylyl-CoA  (cytosol)
   Genes: RTCIAT899_RS31335 and RTCIAT899_RS14150 and RTCIAT899_RS26780

230. menaquinone biosynthesis protein-related, EC 2.5.1.64, 4.1.1.71, 4.1.3.-
   2-Oxoglutarate + H+ + Isochorismate => CO2 + Pyruvate + SHCHC  (cytosol)

231. S-Adenosyl-L-methionine hydrolase, EC 3.3.1.2
   H+ + 5-Methylthioadenosine + L-Homoserine => H2O + S-Adenosyl-L-methionine  (cytosol)

232. rxn12008, EC 2.5.1.-
   Isopentenyldiphosphate + all-trans-Heptaprenyl diphosphate => PPi + H+ + Farnesylfarnesylgeraniol  (cytosol)